Bacterial secretion system - Xanthomonas sp. CFBP 8445
KEGG pathway xab03070
Organism: Xanthomonas sp. CFBP 8445 (Prokaryotes > Bacteria > other Gammaproteobacteria > Xanthomonas)
Derived from the reference map by orthology, which does not show that the pathway is active here.
Only part of this genome's gene assignments is listed here.
Class: Environmental Information Processing > Membrane transport

Genes
- gspD (NUG21_17350): general secretion pathway protein D [K02453]
- gspG (NUG21_17390): general secretion pathway protein G [K02456]
- gspM (NUG21_17360): general secretion pathway protein M [K02462]
- secE (NUG21_16220): preprotein translocase subunit SecE [K03073]
- secF (NUG21_12675): preprotein translocase subunit SecF [K03074]
- secG (NUG21_13645): preprotein translocase subunit SecG [K03075]
- secY (NUG21_16055): preprotein translocase subunit SecY [K03076]
- ftsY (NUG21_13450): fused signal recognition particle receptor [K03110]
- tatA (NUG21_20815): sec-independent protein translocase protein TatA [K03116]
- tatB (NUG21_20820): sec-independent protein translocase protein TatB [K03117]
- tatC (NUG21_20825): sec-independent protein translocase protein TatC [K03118]
- virB11 (NUG21_08050): type IV secretion system protein VirB11 [K03196; EC 7.4.2.8]
- yajC (NUG21_12685): preprotein translocase subunit YajC [K03210]
- yidC (NUG21_20950): YidC/Oxa1 family membrane protein insertase [K03217]
